One subsystem of filtered-Reactions.tbl (DriesClose/Validation-PaRMMoSaHN), a genome-scale metabolic model of an organism or community that the file does not name: 5 reactions and 17 genes.

1. ATP phosphohydrolase (protein-secreting), EC 7.1.2.2, 3.6.3.14
   H2O + ATP => Phosphate + H+ + ADP  (cytosol)
   Genes: (BCPNCO_14665 and BCPNCO_14675) or BCPNCO_03545 or BCPNCO_08085 or BCPNCO_08355 or BCPNCO_08820 or BCPNCO_11130 or BCPNCO_11895 or BCPNCO_12245 or BCPNCO_14115 or BCPNCO_14120 or BCPNCO_16770 or BCPNCO_17450 or BCPNCO_19485

2. UDP-N-acetyl-D-glucosamine 2-epimerase, EC 5.1.3.14
   H2O + UDP-N-acetylglucosamine => UDP + N-Acetyl-D-mannosamine  (cytosol)
   Genes: BCPNCO_14710 or BCPNCO_15645

3. UDP-N-acetyl-D-glucosamine 2-epimerase, EC 5.1.3.14
   UDP-N-acetylglucosamine <=> UDP-N-acetyl-D-mannosamine  (cytosol)
   Genes: BCPNCO_14710 or BCPNCO_15645

4. N-acetyl-D-mannosamine N-acetylmannosaminohydrolase, EC 5.1.3.14
   H2O + UDP-N-acetyl-D-mannosamine => UDP + N-Acetyl-D-mannosamine  (cytosol)
   Genes: BCPNCO_14710 or BCPNCO_15645

5. UDP-N-acetyl-D-glucosamine:undecaprenyl-phosphate N-acetyl-D-glucosamine phosphotransferase, EC 2.7.8.33
   UDP-N-acetylglucosamine + Undecaprenylphosphate <=> UMP + Undecaprenyl diphospho N-acetyl-glucosamine  (cytosol)
   Genes: BCPNCO_14715

Genes: BCPNCO_14665, BCPNCO_14675, BCPNCO_03545, BCPNCO_08085, BCPNCO_08355, BCPNCO_08820, BCPNCO_11130, BCPNCO_11895, BCPNCO_12245, BCPNCO_14115, BCPNCO_14120, BCPNCO_16770, BCPNCO_17450, BCPNCO_19485, BCPNCO_14710, BCPNCO_15645, BCPNCO_14715

Subsystem: poly(3-O-beta-D-glucopyranosyl-N-acetylgalactosamine 1-phosphate) wall teichoic acid biosynthesis